One subsystem of Gut microbiome atlas model msp_0190, a genome-scale metabolic model of Bacteroides sp. CAG:530 (metagenomic species pangenome msp_0190): 12 reactions.
The model file names no subsystems; reactions are grouped by the subsystem or pathway that their identifiers have in BiGG, VMH, KEGG or MetaCyc, so a group may be only a fragment of its pathway.

reaction | equation | compartment | EC | gene rule | PMID
Pyridoxamine-5'-phosphate:oxygen oxidoreductase (deaminating) | H2O + O2 + Pyridoxamine phosphate => NH3 + Pyridoxal phosphate + H2O2 | cytosol | 1.4.3.5 | - | -
Pyridoxamine:oxygen oxidoreductase (deaminating) | H2O + O2 + PM => NH3 + H2O2 + Pyridoxal | cytosol | 1.4.3.5 | - | -
Pyridoxine:NADP+ 4-oxidoreductase | NADPH + H+ + Pyridoxal => NADP + Pyridoxol | cytosol | 1.1.1.65 | - | -
Pyridoxine:oxygen oxidoreductase (deaminating) | O2 + Pyridoxol => H2O2 + Pyridoxal | cytosol | 1.1.3.12, 1.4.3.5 | - | -
ATP:pyridoxal 5'-phosphotransferase | ATP + Pyridoxol => ADP + Pyridoxine phosphate | cytosol | 2.7.1.35 | - | -
Pyridoxine 5-phosphate:oxygen oxidoreductase (deaminating) | O2 + Pyridoxine phosphate => Pyridoxal phosphate + H2O2 | cytosol | 1.4.3.5 | - | -
4-phospho-D-erythronate:NAD+ 2-oxidoreductase | NAD + 4-Phosphoerythronate <=> NADH + H+ + 2-Oxo-3-hydroxy-4-phosphobutanoate | cytosol | 1.1.1.290 | - | -
O-Phospho-4-hydroxy-L-threonine:2-oxoglutarate aminotransferase | 2-Oxoglutarate + 4-(Phosphonooxy)-threonine <=> L-Glutamate + 2-Oxo-3-hydroxy-4-phosphobutanoate | cytosol | 2.6.1.52 | - | -
O-Phospho-4-hydroxy-L-threonine phospho-lyase (adding water) | H2O + 4-(Phosphonooxy)-threonine => Phosphate + H+ + 4-Hydroxy-L-threonine | cytosol | 4.2.3.1 | - | -
NAD-dependent threonine 4-phosphate dehydrogenase | NAD + 4-(Phosphonooxy)-threonine <=> NADH + H+ + 2-Amino-3-oxo-4-phosphonooxybutyrate | cytosol | 1.1.1.262 | - | -
rxn05116 | H+ + 2-Amino-3-oxo-4-phosphonooxybutyrate => CO2 + 3-Amino-2-oxopropyl phosphate | cytosol | - | - | -
pyridoxine 5'-phosphate synthase | 1-deoxy-D-xylulose5-phosphate + 3-Amino-2-oxopropyl phosphate => 2 H2O + Phosphate + 2 H+ + Pyridoxine phosphate | cytosol | 2.6.99.2 | - | -

Subsystem: Vitamin B6 metabolism